# Fluorobenzoate degradation - Synechocystis sp. IPPAS B-1465
KEGG pathway syo00364
Organism: Synechocystis sp. IPPAS B-1465 (Prokaryotes > Bacteria > Cyanobacteriota > Synechocystis)
Projected from a reference pathway through KEGG orthologs, so not all of it need apply to this organism.
Class: Metabolism > Xenobiotics biodegradation and metabolism

## Reactions
* 5-Fluoromuconolactone => 2-Maleylacetate. 5-Fluoromuconolactone + H2O <=> 2-Maleylacetate + Hydrofluoric acid (R08120, EC 3.1.1.45). Catalysed by carboxymethylenebutenolidase: C7I86_03175.
* 4-Fluoromuconolactone => 2-Maleylacetate. 4-Fluoromuconolactone + H2O <=> 2-Maleylacetate + Hydrofluoric acid (R08121, EC 3.1.1.45). Catalysed by carboxymethylenebutenolidase: C7I86_03175.
